One subsystem of SRR9220613.asm1 (Gibbons-Lab/2021_microbiome_course_data), a genome-scale metabolic model of an organism or community that the file does not name: 3 reactions and 1 gene.
The model file names no subsystems; reactions are grouped by the subsystem or pathway that their identifiers have in BiGG, VMH, KEGG or MetaCyc, so a group may be only a fragment of its pathway.

- Biotin [cytosol] ⇌ Biotin [extracellular space]. Release of biotin across the basolatral membrane, no gene assigned.
- Isobutanol [cytosol] → Isobutanol [extracellular space]. IBTOLt, no gene assigned.
- Phosphate [cytosol] → Phosphate [extracellular space]. Inorganic phosphate exchange, diffusion, encoded by k141_36_155.

Subsystem: Transport of unknown mechanism